One subsystem of Path2Models BMID000000141141, a genome-scale metabolic model of Agrobacterium radiobacter (strain K84 / ATCC BAA-868): 2 reactions and 1 gene.
The model assigns no subsystems; reactions are grouped by the KEGG pathway of their KEGG reaction, so a group may be only a fragment of its pathway. Arrows are two-way because the pipeline did not curate directions.

reaction | equation | compartment | EC | gene rule | PMID
Plasmenylethanolamine ethanolamine phosphohydrolase | H(+) + phosphoethanolamine + 1-O-(alk-1-enyl)-2-O-acylglycerol <-> 1-(alk-1-enyl)-2-acyl-sn-glycero-3-phosphoethanolamine + H2O | intracellular | 3.1.4.3 | Arad_3908 | -
R07384 | H(+) + 1-(alk-1-enyl)-2-acyl-sn-glycero-3-phosphoethanolamine + CMP <-> 1-O-(alk-1-enyl)-2-O-acylglycerol + CDP-ethanolamine(1-) | intracellular | 2.7.8.1 | Arad_3908 | -

Subsystem: Ether lipid metabolism